One subsystem of Lactobacillus brevis strain TMW 1.2111 (Tjmoutinho/Lactobacillus), a genome-scale metabolic model of Levilactobacillus brevis: 56 reactions and 39 genes.
The model file names no subsystems; reactions are grouped by the subsystem or pathway that their identifiers have in BiGG, VMH, KEGG or MetaCyc, so a group may be only a fragment of its pathway.

reaction | equation | compartment | EC | gene rule | PMID
ATP phosphohydrolase (protein-secreting) | H2O + ATP => ADP + Phosphate + H+ | cytosol | 3.6.1.15, 3.6.1.3, 3.6.1.5 | 1580__SBML_DOTxSBML_DOT__peg_._2108 or 1580__SBML_DOTxSBML_DOT__peg_._565 | -
Adenosine 3',5'-phosphate 5'-nucleotidohydrolase | H2O + cAMP <=> AMP + H+ | cytosol | 3.1.4.17, 3.1.4.53 | 1580__SBML_DOTxSBML_DOT__peg_._2462 or 1580__SBML_DOTxSBML_DOT__peg_._2463 | -
guanosine-3',5'-bis(diphosphate) 3'-diphosphohydrolase | H2O + Guanosine 3',5'-bis(diphosphate) => PPi + GDP | cytosol | 3.1.7.2 | 1580__SBML_DOTxSBML_DOT__peg_._1551 | -
ATP:AMP phosphotransferase | ATP + AMP + H+ <=> 2 ADP | cytosol | 2.7.4.3 | 1580__SBML_DOTxSBML_DOT__peg_._2002 | -
rxn04457 | 5-Hydroxy-2-oxo-4-ureido-2,5-dihydro-1H-imidazole-5-carboxylate => CO2 + (R)-Allantoin | cytosol | - | - | -
Guanosine 3',5'-cyclic phosphate 5'-nucleotidohydrolase | H2O + cGMP <=> H+ + GMP | cytosol | 3.1.4.17, 3.1.4.35 | 1580__SBML_DOTxSBML_DOT__peg_._2462 or 1580__SBML_DOTxSBML_DOT__peg_._2463 | -
inosine-5'-phosphate:NADP+ oxidoreductase (aminating) | NADPH + 2 H+ + GMP => NADP + NH3 + IMP | cytosol | 1.6.6.8, 1.7.1.7 | 1580__SBML_DOTxSBML_DOT__peg_._304 | -
IMP:L-aspartate ligase (GDP-forming) | GTP + L-Aspartate + IMP => Phosphate + GDP + 2 H+ + Adenylosuccinate | cytosol | 6.3.4.4 | 1580__SBML_DOTxSBML_DOT__peg_._305 | -
N6-(1,2-dicarboxyethyl)AMP AMP-lyase (fumarate-forming) | Adenylosuccinate <=> AMP + Fumarate | cytosol | 4.3.2.2 | 1580__SBML_DOTxSBML_DOT__peg_._306 or 1580__SBML_DOTxSBML_DOT__peg_._306 | -
1-(5'-Phosphoribosyl)-5-amino-4-(N-succinocarboxamide)-imidazole AMP-lyase | SAICAR <=> H+ + Fumarate + AICAR | cytosol | 4.3.2.2 | 1580__SBML_DOTxSBML_DOT__peg_._306 or 1580__SBML_DOTxSBML_DOT__peg_._306 | -
Inosine 5'-monophosphate phosphohydrolase | H2O + IMP => Phosphate + Inosine | cytosol | 3.1.3.5, 3.1.3.99 | 1580__SBML_DOTxSBML_DOT__peg_._75 | -
inosine:phosphate alpha-D-ribosyltransferase | Phosphate + Inosine <=> HYXN + Ribose 1-phosphate | cytosol | 2.4.2.1, 2.4.2.15 | 1580__SBML_DOTxSBML_DOT__peg_._1910 | -
IMP:diphosphate phospho-D-ribosyltransferase | PRPP + HYXN => PPi + H+ + IMP | cytosol | 2.4.2.8 | 1580__SBML_DOTxSBML_DOT__peg_._661 | -
IMP:NAD+ oxidoreductase | H2O + NAD + IMP <=> NADH + H+ + XMP | cytosol | 1.1.1.205 | 1580__SBML_DOTxSBML_DOT__peg_._2452 | -
Xanthosine 5'-phosphate phosphohydrolase | H2O + XMP => Phosphate + Xanthosine | cytosol | 3.1.3.5 | 1580__SBML_DOTxSBML_DOT__peg_._75 | -
Xanthosine ribohydrolase | H2O + Xanthosine <=> D-Ribose + XAN | cytosol | 3.2.2.1, 3.2.2.8 | 1580__SBML_DOTxSBML_DOT__peg_._2170 or 1580__SBML_DOTxSBML_DOT__peg_._2550 or 1580__SBML_DOTxSBML_DOT__peg_._519 | -
Adenosine ribohydrolase | H2O + Adenosine <=> D-Ribose + Adenine | cytosol | 3.2.2.1, 3.2.2.7, 3.2.2.8 | 1580__SBML_DOTxSBML_DOT__peg_._2170 or 1580__SBML_DOTxSBML_DOT__peg_._2550 or 1580__SBML_DOTxSBML_DOT__peg_._519 | -
Inosine ribohydrolase | H2O + Inosine <=> D-Ribose + HYXN | cytosol | 3.2.2.1, 3.2.2.2, 3.2.2.8 | 1580__SBML_DOTxSBML_DOT__peg_._2170 or 1580__SBML_DOTxSBML_DOT__peg_._2550 or 1580__SBML_DOTxSBML_DOT__peg_._519 | -
Guanosine ribohydrolase | H2O + Guanosine <=> D-Ribose + Guanine | cytosol | 3.2.2.1, 3.2.2.8 | 1580__SBML_DOTxSBML_DOT__peg_._2170 or 1580__SBML_DOTxSBML_DOT__peg_._2550 or 1580__SBML_DOTxSBML_DOT__peg_._519 | -
guanosine:phosphate alpha-D-ribosyltransferase | Phosphate + Guanosine <=> Guanine + Ribose 1-phosphate | cytosol | 2.4.2.1, 2.4.2.15 | 1580__SBML_DOTxSBML_DOT__peg_._1910 | -
GMP:diphosphate 5-phospho-alpha-D-ribosyltransferase | PRPP + Guanine => PPi + H+ + GMP | cytosol | 2.4.2.22, 2.4.2.7, 2.4.2.8 | 1580__SBML_DOTxSBML_DOT__peg_._661 | -
Guanosine 5'-monophosphate phosphohydrolase | H2O + GMP => Phosphate + Guanosine | cytosol | 3.1.3.5 | 1580__SBML_DOTxSBML_DOT__peg_._75 | -
ATP:GMP phosphotransferase | ATP + H+ + GMP <=> ADP + GDP | cytosol | 2.7.4.8 | (1580__SBML_DOTxSBML_DOT__peg_._1243 or 1580__SBML_DOTxSBML_DOT__peg_._1244) or (1580__SBML_DOTxSBML_DOT__peg_._1243 or 1580__SBML_DOTxSBML_DOT__peg_._1244) | -
Deoxyguanosine:orthophosphate ribosyltransferase | Phosphate + Deoxyguanosine <=> Guanine + deoxyribose-1-phosphate | cytosol | 2.4.2.1, 2.4.2.4 | 1580__SBML_DOTxSBML_DOT__peg_._1910 | -
Guanine aminohydrolase | H2O + H+ + Guanine => NH3 + XAN | cytosol | 3.5.4.3 | (1580__SBML_DOTxSBML_DOT__peg_._1167 or 1580__SBML_DOTxSBML_DOT__peg_._1168) or (1580__SBML_DOTxSBML_DOT__peg_._362 or 1580__SBML_DOTxSBML_DOT__peg_._363) | -
XMP:pyrophosphate phosphoribosyltransferase | PRPP + XAN => PPi + H+ + XMP | cytosol | 2.4.2.22, 2.4.2.8 | 1580__SBML_DOTxSBML_DOT__peg_._661 or 1580__SBML_DOTxSBML_DOT__peg_._1950 | -
Xanthosine-5'-phosphate:L-glutamine amido-ligase (AMP-forming) | H2O + ATP + L-Glutamine + XMP => PPi + AMP + L-Glutamate + 3 H+ + GMP | cytosol | 6.3.5.2 | - | -
Xanthosine:orthophosphate ribosyltransferase | Phosphate + Xanthosine <=> XAN + Ribose 1-phosphate | cytosol | 2.4.2.-, 2.4.2.1 | 1580__SBML_DOTxSBML_DOT__peg_._1910 | -
Adenosine:phosphate alpha-D-ribosyltransferase | Phosphate + Adenosine <=> Adenine + Ribose 1-phosphate | cytosol | 2.4.2.1 | 1580__SBML_DOTxSBML_DOT__peg_._1910 | -
AMP:diphosphate phospho-D-ribosyltransferase | PRPP + Adenine => PPi + AMP + H+ | cytosol | 2.4.2.7, 2.4.2.8 | 1580__SBML_DOTxSBML_DOT__peg_._1622 | -
Deoxyadenosine:orthophosphate ribosyltransferase | Phosphate + Deoxyadenosine <=> Adenine + deoxyribose-1-phosphate | cytosol | 2.4.2.1 | 1580__SBML_DOTxSBML_DOT__peg_._1910 | -
Deoxyinosine:orthophosphate ribosyltransferase | Phosphate + Deoxyinosine <=> HYXN + deoxyribose-1-phosphate | cytosol | 2.4.2.1, 2.4.2.4 | 1580__SBML_DOTxSBML_DOT__peg_._1910 | -
urate-3-ribonucleoside:phosphate D-ribosyltransferase | Phosphate + Urate-3-ribonucleoside <=> Urate + Ribose 1-phosphate | cytosol | 2.4.2.16 | 1580__SBML_DOTxSBML_DOT__peg_._1908 | -
ATP:GDP phosphotransferase | ATP + GDP <=> ADP + GTP | cytosol | 2.7.4.6 | 1580__SBML_DOTxSBML_DOT__peg_._1614 | -
Adenosine 5'-monophosphate phosphohydrolase | H2O + AMP => Phosphate + Adenosine | cytosol | 3.1.3.5 | 1580__SBML_DOTxSBML_DOT__peg_._75 | -
ATP:adenosine 5'-phosphotransferase | ATP + Adenosine <=> ADP + AMP + H+ | cytosol | 2.7.1.20, 2.7.1.74 | 1580__SBML_DOTxSBML_DOT__peg_._1172 | -
Adenosine aminohydrolase | H2O + H+ + Adenosine => NH3 + Inosine | cytosol | 3.5.4.4 | 1580__SBML_DOTxSBML_DOT__peg_._362 or 1580__SBML_DOTxSBML_DOT__peg_._363 | -
ATP:IDP phosphotransferase | ATP + IDP <=> ADP + ITP | cytosol | 2.7.4.6 | 1580__SBML_DOTxSBML_DOT__peg_._1614 | -
ADPribose ribophosphohydrolase | H2O + ADPribose => AMP + 2 H+ + ribose-5-phosphate | cytosol | 3.6.1.-, 3.6.1.13, 3.6.1.21 | 1580__SBML_DOTxSBML_DOT__peg_._1693 | -
Ureidoglycine aminohydrolase | H2O + Ureidoglycine <=> NH3 + Ureidoglycolate | cytosol | 3.5.3.-, 3.5.3.26 | 1580__SBML_DOTxSBML_DOT__peg_._2628 or 1580__SBML_DOTxSBML_DOT__peg_._2630 | -
2'-Deoxyadenosine 5'-diphosphate:oxidized-thioredoxin 2'-oxidoreductase | ADP + trdrd => H2O + dADP + trdox | cytosol | 1.17.4.1 | 1580__SBML_DOTxSBML_DOT__peg_._156 and 1580__SBML_DOTxSBML_DOT__peg_._738 and 1580__SBML_DOTxSBML_DOT__peg_._739 | -
ATP:dAMP phosphotransferase | ATP + H+ + dAMP <=> ADP + dADP | cytosol | 2.7.4.11, 2.7.4.3 | 1580__SBML_DOTxSBML_DOT__peg_._2002 | -
ATP:dADP phosphotransferase | ATP + dADP <=> ADP + dATP | cytosol | 2.7.4.6 | 1580__SBML_DOTxSBML_DOT__peg_._1614 | -
ATP:GTP 3'-diphosphotransferase | ATP + GTP <=> AMP + 2 H+ + Guanosine 5'-triphosphate,3'-diphosphate | cytosol | 2.7.6.5 | 1580__SBML_DOTxSBML_DOT__peg_._1551 or (1580__SBML_DOTxSBML_DOT__peg_._1726 or 1580__SBML_DOTxSBML_DOT__peg_._448) | -
2',3'-Cyclic AMP 3'-nucleotidohydrolase | H2O + 2',3'-Cyclic AMP => H+ + 3'-AMP | cytosol | 3.1.4.16 | 1580__SBML_DOTxSBML_DOT__peg_._2547 | -
2',3'-Cyclic GMP 3'-nucleotidohydrolase | H2O + 2',3'-Cyclic GMP => H+ + Gp | cytosol | 3.1.4.16 | 1580__SBML_DOTxSBML_DOT__peg_._2547 | -
2'-Deoxyguanosine 5'-diphosphate:oxidized-thioredoxin 2'-oxidoreductase | GDP + trdrd => H2O + dGDP + trdox | cytosol | 1.17.4.1 | 1580__SBML_DOTxSBML_DOT__peg_._156 and 1580__SBML_DOTxSBML_DOT__peg_._738 and 1580__SBML_DOTxSBML_DOT__peg_._739 | -
ATP:(d)GMP phosphotransferase | ATP + H+ + dGMP <=> ADP + dGDP | cytosol | 2.7.4.12, 2.7.4.8 | (1580__SBML_DOTxSBML_DOT__peg_._1243 or 1580__SBML_DOTxSBML_DOT__peg_._1244) or (1580__SBML_DOTxSBML_DOT__peg_._1243 or 1580__SBML_DOTxSBML_DOT__peg_._1244) | -
ATP:dGDP phosphotransferase | ATP + dGDP <=> ADP + dGTP | cytosol | 2.7.4.6 | 1580__SBML_DOTxSBML_DOT__peg_._1614 | -
ATP:carbamate phosphotransferase | ATP + CO2 + NH3 <=> ADP + 2 H+ + Carbamoylphosphate | cytosol | 2.7.2.2 | 1580__SBML_DOTxSBML_DOT__peg_._2629 | -
rxn03323 | H2O + 2 H+ + 5-Ureido-4-imidazole carboxylate <=> CO2 + NH3 + 5-Amino-4-imidazole carboxylate | cytosol | 3.5.3.- | 1580__SBML_DOTxSBML_DOT__peg_._2628 or 1580__SBML_DOTxSBML_DOT__peg_._2630 | -
2'-Deoxyguanosine 5'-monophosphate phosphohydrolase | H2O + dGMP => Phosphate + Deoxyguanosine | cytosol | 3.1.3.5 | 1580__SBML_DOTxSBML_DOT__peg_._75 | -
ATP:deoxyguanosine 5'-phosphotransferase | ATP + Deoxyguanosine <=> ADP + H+ + dGMP | cytosol | 2.7.1.113 | ((1580__SBML_DOTxSBML_DOT__peg_._1844 or 1580__SBML_DOTxSBML_DOT__peg_._2038) and (1580__SBML_DOTxSBML_DOT__peg_._1844 or 1580__SBML_DOTxSBML_DOT__peg_._2038)) or (1580__SBML_DOTxSBML_DOT__peg_._1844 or 1580__SBML_DOTxSBML_DOT__peg_._2038) | -
ATP:deoxyadenosine 5'-phosphotransferase | ATP + Deoxyadenosine <=> ADP + H+ + dAMP | cytosol | 2.7.1.76 | (1580__SBML_DOTxSBML_DOT__peg_._1844 or 1580__SBML_DOTxSBML_DOT__peg_._2038) and (1580__SBML_DOTxSBML_DOT__peg_._1844 or 1580__SBML_DOTxSBML_DOT__peg_._2038) | -
2'-Deoxyadenosine 5'-monophosphate phosphohydrolase | H2O + dAMP => Phosphate + Deoxyadenosine | cytosol | 3.1.3.5 | 1580__SBML_DOTxSBML_DOT__peg_._75 | -
Deoxyadenosine aminohydrolase | H2O + H+ + Deoxyadenosine => NH3 + Deoxyinosine | cytosol | 3.5.4.4 | 1580__SBML_DOTxSBML_DOT__peg_._362 or 1580__SBML_DOTxSBML_DOT__peg_._363 | -

Genes: 1580__SBML_DOTxSBML_DOT__peg_._661, 1580__SBML_DOTxSBML_DOT__peg_._2108, 1580__SBML_DOTxSBML_DOT__peg_._565, 1580__SBML_DOTxSBML_DOT__peg_._1910, 1580__SBML_DOTxSBML_DOT__peg_._306, 1580__SBML_DOTxSBML_DOT__peg_._2462, 1580__SBML_DOTxSBML_DOT__peg_._2463, 1580__SBML_DOTxSBML_DOT__peg_._1551, 1580__SBML_DOTxSBML_DOT__peg_._304, 1580__SBML_DOTxSBML_DOT__peg_._2002, 1580__SBML_DOTxSBML_DOT__peg_._75, 1580__SBML_DOTxSBML_DOT__peg_._1844, 1580__SBML_DOTxSBML_DOT__peg_._2038, 1580__SBML_DOTxSBML_DOT__peg_._2170, 1580__SBML_DOTxSBML_DOT__peg_._2550, 1580__SBML_DOTxSBML_DOT__peg_._519, 1580__SBML_DOTxSBML_DOT__peg_._1622, 1580__SBML_DOTxSBML_DOT__peg_._1614, 1580__SBML_DOTxSBML_DOT__peg_._305, 1580__SBML_DOTxSBML_DOT__peg_._1243, 1580__SBML_DOTxSBML_DOT__peg_._1244, 1580__SBML_DOTxSBML_DOT__peg_._1950, 1580__SBML_DOTxSBML_DOT__peg_._1693, 1580__SBML_DOTxSBML_DOT__peg_._2628, 1580__SBML_DOTxSBML_DOT__peg_._2630, 1580__SBML_DOTxSBML_DOT__peg_._1908, 1580__SBML_DOTxSBML_DOT__peg_._156, 1580__SBML_DOTxSBML_DOT__peg_._738, 1580__SBML_DOTxSBML_DOT__peg_._739, 1580__SBML_DOTxSBML_DOT__peg_._1726, 1580__SBML_DOTxSBML_DOT__peg_._448, 1580__SBML_DOTxSBML_DOT__peg_._2547, 1580__SBML_DOTxSBML_DOT__peg_._2452, 1580__SBML_DOTxSBML_DOT__peg_._1172, 1580__SBML_DOTxSBML_DOT__peg_._2629, 1580__SBML_DOTxSBML_DOT__peg_._1167, 1580__SBML_DOTxSBML_DOT__peg_._1168, 1580__SBML_DOTxSBML_DOT__peg_._362, 1580__SBML_DOTxSBML_DOT__peg_._363

Subsystem: Purine metabolism